One subsystem of bsubtilis (hollowjellyfish0405/GEM-Analysis-gapseq-AlphaGEM-Zebrafish), a genome-scale metabolic model of an organism or community that the file does not name: 17 reactions.

reaction | equation | compartment | EC | gene rule | PMID
Acyl-CoA:2-acyl-sn-glycerol-3-phosphate O-acyltransferase | Acyl-CoA + 2-Acyl-sn-glycerol 3-phosphate => H+ + CoA + 1,2-diacyl-sn-glycerol 3-phosphate | cytosol | 2.3.1.51 | - | -
1-tetradecanoyl-sn-glycerol 3-phosphate O-acyltransferase (n-C12:0) | H+ + Dodecanoyl-ACP + 1-dodecanoyl-sn-glycerol 3-phosphate => ACP + 1,2-didodecanoyl-sn-glycerol 3-phosphate | cytosol | 2.3.1.51 | - | -
1-tetradecanoyl-sn-glycerol 3-phosphate O-acyltransferase (n-C14:0) | H+ + Myristoyl-ACP + 1-tetradecanoyl-sn-glycerol 3-phosphate <=> ACP + 1,2-ditetradecanoyl-sn-glycerol 3-phosphate | cytosol | 2.3.1.51 | - | -
1-tetradec-7-enoyl-sn-glycerol 3-phosphate O-acyltransferase (n-C14:1) | Tetradecenoyl-ACP + 1-tetradec-7-enoyl-sn-glycerol 3-phosphate => ACP + 1,2-ditetradec-7-enoyl-sn-glycerol 3-phosphate | cytosol | 2.3.1.51 | - | -
1-hexadecanoyl-sn-glycerol 3-phosphate O-acyltransferase (n-C16:0) | Palmitoyl-ACP + 1-hexadecanoyl-sn-glycerol 3-phosphate => ACP + 1,2-dihexadecanoyl-sn-glycerol 3-phosphate | cytosol | 2.3.1.51 | - | -
1-hexadec-7-enoyl-sn-glycerol 3-phosphate O-acyltransferase (n-C16:1) | Hexadecenoyl-ACP + 1-hexadec-9-enoyl-sn-glycerol 3-phosphate => ACP + 1,2-dihexadec-9-enoyl-sn-glycerol 3-phosphate | cytosol | 2.3.1.51 | - | -
1-octadecanoyl-sn-glycerol 3-phosphate O-acyltransferase (n-C18:0) | H+ + Octadecanoyl-ACP + 1-octadecanoyl-sn-glycerol 3-phosphate => ACP + 1,2-dioctadecanoyl-sn-glycerol 3-phosphate | cytosol | 2.3.1.51 | - | -
1-octadec-7-enoyl-sn-glycerol 3-phosphate O-acyltransferase (n-C18:1) | Octadecenoyl-ACP + 1-octadec-11-enoyl-sn-glycerol 3-phosphate => ACP + 1,2-dioctadec-11-enoyl-sn-glycerol 3-phosphate | cytosol | 2.3.1.51 | - | -
palmitoyl-1-acylglycerol-3-phosphate O-acyltransferase | Palmitoyl-CoA + 1-hexadecanoyl-sn-glycerol 3-phosphate => CoA + 1,2-dihexadecanoyl-sn-glycerol 3-phosphate | cytosol | 2.3.1.51 | - | -
myristoyl-1-acylglycerol-3-phosphate O-acyltransferase | H+ + Myristoyl-CoA + 1-tetradecanoyl-sn-glycerol 3-phosphate => CoA + 1,2-ditetradecanoyl-sn-glycerol 3-phosphate | cytosol | 2.3.1.51 | - | -
stearoyl-1-acylglycerol-3-phosphate O-acyltransferase | H+ + strcoa + 1-octadecanoyl-sn-glycerol 3-phosphate => CoA + 1,2-dioctadecanoyl-sn-glycerol 3-phosphate | cytosol | 2.3.1.51 | - | -
isoheptadecanoyl-1-acylglycerol-3-phosphate O-acyltransferase | fa11coa + 1-isoheptadecanoyl-sn-glycerol 3-phosphate => H+ + CoA + 1,2-diisoheptadecanoyl-sn-glycerol 3-phosphate | cytosol | 2.3.1.51 | - | -
anteisoheptadecanoyl-1-acylglycerol-3-phosphate O-acyltransferase | fa12coa + 1-anteisoheptadecanoyl-sn-glycerol 3-phosphate => H+ + CoA + 1,2-dianteisoheptadecanoyl-sn-glycerol 3-phosphate | cytosol | 2.3.1.51 | - | -
isotetradecanoyl-1-acylglycerol-3-phosphate O-acyltransferase | fa1coa + 1-isotetradecanoyl-sn-glycerol 3-phosphate => H+ + CoA + 1,2-diisotetradecanoyl-sn-glycerol 3-phosphate | cytosol | 2.3.1.51 | - | -
isopentadecanoyl-1-acylglycerol-3-phosphate O-acyltransferase | fa3coa + 1-isopentadecanoyl-sn-glycerol 3-phosphate => H+ + CoA + 1,2-diisopentadecanoyl-sn-glycerol 3-phosphate | cytosol | 2.3.1.51 | - | -
anteisopentadecanoyl-1-acylglycerol-3-phosphate O-acyltransferase | fa4coa + 1-anteisopentadecanoyl-sn-glycerol 3-phosphate => H+ + CoA + 1,2-dianteisopentadecanoyl-sn-glycerol 3-phosphate | cytosol | 2.3.1.51 | - | -
isohexadecanoyl-1-acylglycerol-3-phosphate O-acyltransferase | fa6coa + 1-isohexadecanoyl-sn-glycerol 3-phosphate => H+ + CoA + 1,2-diisohexadecanoyl-sn-glycerol 3-phosphate | cytosol | 2.3.1.51 | - | -

Subsystem: palmitoleate biosynthesis III (cyanobacteria)